Lipopolysaccharide biosynthesis in an organism or community that the file does not name
Subsystem of XR_RA (itsamit/BovineGut), a genome-scale metabolic model of an organism or community that the file does not name. It holds 19 reactions and 14 genes.
The model file names no subsystems; reactions are grouped by the subsystem or pathway that their identifiers have in BiGG, VMH, KEGG or MetaCyc, so a group may be only a fragment of its pathway.

- KDO + CTP => CMP-KDO + PPi + H+ in the c0ra. CTP:3-deoxy-D-manno-octulosonate cytidylyltransferase (EC 2.7.7.38), encoded by fig|6666666.1104744.peg.2297.
- H2O + Phosphoenolpyruvate + D-Arabinose5-phosphate => 3-Deoxy-D-manno-octulosonate8-phosphate + Phosphate in the c0pr. phosphoenolpyruvate D arabinose 5 phosphate C 1 carboxyvinyltransferase phosphate hydrolysing 2 carboxy 2 oxoethyl forming (EC 2.5.1.55, 4.1.2.16), encoded by fig|6666666.670881.peg.1715 or fig|6666666.670881.peg.452.
- H2O + 3-Deoxy-D-manno-octulosonate8-phosphate => KDO + Phosphate in the c0pr. 3-Deoxy-D-manno-octulosonate-8-phosphate 8-phosphohydrolase (EC 3.1.3.45), encoded by fig|6666666.670881.peg.1274.
- CTP + KDO => CMP-KDO + PPi + H+ in the c0pr. CTP:3-deoxy-D-manno-octulosonate cytidylyltransferase (EC 2.7.7.38), encoded by fig|6666666.670881.peg.1377 or fig|6666666.670881.peg.42.
- KDO-lipid IV(A) + CMP-KDO => H+ + CMP + kdo2-lipid iva in the c0pr. CMP 3 deoxy D manno oct 2 ulosonate KDO lipid IVA 3 deoxy D manno oct 2 ulosonate transferase (EC 2.4.99.13), encoded by unknown gene.
- kdo2-lipid iva + Dodecanoyl-ACP => Lauroyl-KDO2-lipid IV(A) + ACP in the c0pr. Endotoxin Synthesis (lauroyl transferase) (EC 2.3.1.-, 2.3.1.241), encoded by fig|6666666.670881.peg.3048.
- Lauroyl-KDO2-lipid IV(A) + Myristoyl-ACP => kdo2-lipid a + ACP in the c0pr. Endotoxin Synthesis (myristoyl transferase) (EC 2.3.1.-), encoded by unknown gene.
- Lipid IV(A) + CMP-KDO => CMP + KDO-lipid IV(A) + H+ in the c0pr. CMP 3 deoxy D manno oct 2 ulosonate lipid IVA 3 deoxy D manno oct 2 ulosonate transferase (EC 2.4.99.12), encoded by unknown gene.
- UDP-N-acetylglucosamine + H+ + HMA => UDP-3-O-(beta-hydroxymyristoyl)-N-acetylglucosamine + ACP in the c0pr. 3 Hydroxytetradecanoly acyl carrier protein UDP N acetyl glucosamine 3 O 3 hydroxytetradecanoyltransferase (EC 2.3.1.129), encoded by fig|6666666.670881.peg.1945 or fig|6666666.670881.peg.728.
- UDP-3-O-(beta-hydroxymyristoyl)-N-acetylglucosamine + H2O <=> Acetate + UDP-3-O-(beta-hydroxymyristoyl)-D-glucosamine in the c0pr. UDP 3 O 3R 3 hydroxymyristoyl N acetylglucosamine amidohydrolase (EC 3.5.1.108), encoded by fig|6666666.670881.peg.729.
- UDP-3-O-(beta-hydroxymyristoyl)-D-glucosamine + HMA => UDP-2,3-bis(3-hydroxytetradecanoyl)glucosamine + ACP in the c0pr. 3R 3 hydroxymyristoyl acyl carrier protein UDP 3 O 3R 3 hydroxymyristoyl alpha D glucosamine N acetyltransferase (EC 2.3.1.191), encoded by fig|6666666.670881.peg.730.
- UDP-2,3-bis(3-hydroxytetradecanoyl)glucosamine + Lipid X <=> UDP + Lipid A disaccharide in the c0pr. UDP 2 3 bis3 hydroxytetradecanoylglucosamine 2 3 bis 3 hydroxytetradecanoyl alpha D glucosaminyl 1 phosphate 2 3 bis3 hydroxytetradecanoyl glucosaminyltransferase (EC 2.4.1.182), encoded by fig|6666666.670881.peg.18.
- Lipid A disaccharide + ATP <=> Lipid IV(A) + ADP + H+ in the c0pr. ATP 2 3 2 3 tetrakis3 hydroxytetradecanoyl D glucosaminyl beta D 1 6 glucosaminyl alpha phosphate 4 O phosphotransferase (EC 2.7.1.130), encoded by fig|6666666.670881.peg.309.
- H2O + UDP-2,3-bis(3-hydroxytetradecanoyl)glucosamine => 2 H+ + UMP + Lipid X in the c0pr. UDP 2 3 bis3R 3 hydroxymyristoyl alpha D glucosamine 2 3 bis3R 3 hydroxymyristoyl beta D glucosaminyl 1 phosphate phosphohydrolase (EC 3.6.1.54), encoded by fig|6666666.670881.peg.2363.
- Sedoheptulose7-phosphate => D-Glycero-D-manno-heptose7-phosphate in the c0pr. D glycero beta D manno heptose 7 phosphate aldose ketose isomerase (EC 5.3.1.28), encoded by unknown gene.
- D-Glycero-D-manno-heptose7-phosphate + ATP => D-Glycero-D-manno-heptose1-7-bisphosphate + H+ + ADP in the c0pr. ATP D glycero beta D manno heptose 7 phosphate 1 phosphotransferase (EC 2.7.1.167), encoded by unknown gene.
- D-Glycero-D-manno-heptose1-7-bisphosphate + H2O => D-Glycero-D-manno-heptose1-phosphate + Phosphate in the c0pr. D glycero beta D manno heptose 1 7 bisphosphate 7 phosphohydrolase (EC 3.1.3.82), encoded by unknown gene.
- D-Glycero-D-manno-heptose1-phosphate + ATP => PPi + ADP-D-glycero-D-manno-heptose in the c0pr. ATP D glycero beta D manno heptose 1 phosphate adenylyltransferase (EC 2.7.7.70), encoded by unknown gene.
- ADP-D-glycero-D-manno-heptose => ADP-L-glycero-D-manno-heptose in the c0pr. ADP-D-glycero-D-manno-heptose 6-epimerase (EC 5.1.3.20), encoded by unknown gene.